Transport, extracellular in Homo sapiens
Subsystem of reconA (resendislab/Modeling_Heterogeneity_Cancer_Metabolism_MICOM), a genome-scale metabolic model of Homo sapiens. It holds 108 reactions and 64 genes.

reaction | equation | compartment | EC | gene rule | PMID
34DHOXPEGt: 3,4-Dihydroxyphenylethyleneglycol transport (diffusion) | 3,4-dihydroxyphenylethyleneglycol [cytoplasm] <=> 3,4-dihydroxyphenylethyleneglycol [extracellular space] | several | - | - | 7473774
3AIBt: 3-amino-isobutyrate transport | (S)-3-aminoisobutyric acid [cytoplasm] => (S)-3-aminoisobutyric acid [extracellular space] | several | - | - | -
3MLDAt: 3MLDA extracellular transport via diffusion | 1-methyl-4-imidazoleacetic acid [cytoplasm] <=> 1-methyl-4-imidazoleacetic acid [extracellular space] | several | - | - | 11411609
5HTRPVESSEC: 5-hydroxy-L-tryptophan secretion via secretory vesicle (ATP driven) | water [cytoplasm] + ATP(4-) [cytoplasm] + 5-hydroxy-L-tryptophan [cytoplasm] => ADP(3-) [cytoplasm] + proton [cytoplasm] + hydrogenphosphate [cytoplasm] + 5-hydroxy-L-tryptophan [extracellular space] | several | - | SLC18A1 or SLC18A2 | 12827358, 15383652
ACALDt: acetaldehyde reversible transport | acetaldehyde [extracellular space] <=> acetaldehyde [cytoplasm] | several | - | - | -
ARGtiDF: L-arginine transport via diffusion (extracellular to cytosol) | L-argininium(1+) [extracellular space] => L-argininium(1+) [cytoplasm] | several | - | SLC7A1 or SLC7A2 or SLC7A3 or SLC38A4 | 11342143, 11414754, 11591158, 11891586, 12049641, 1348489, 14770310, 7534987, 8954799
ASCBt: L-ascorbate transport via facilitated diffusion | L-ascorbate [extracellular space] <=> L-ascorbate [cytoplasm] | several | - | - | 15705056, 3715892
CHOLtu: Choline uniport | choline [extracellular space] <=> choline [cytoplasm] | several | - | SLC22A2 or SLC22A5 | 12883891
CHOLt4: choline, sodium cotransport | sodium(1+) [extracellular space] + choline [extracellular space] <=> sodium(1+) [cytoplasm] + choline [cytoplasm] | several | - | SLC5A7 | 11027560, 11068039, 12675135
ABUTt4_2_r: 4-aminobutyrate reversible transport in via sodium symport (1:2) | 2 sodium(1+) [extracellular space] + gamma-aminobutyric acid [extracellular space] <=> 2 sodium(1+) [cytoplasm] + gamma-aminobutyric acid [cytoplasm] | several | - | SLC6A1 or SLC6A11 or SLC6A12 or SLC6A13 | 12719981
ALAtN1: Alanine transport (Na, H coupled) | proton [cytoplasm] + 2 sodium(1+) [extracellular space] + L-alanine [extracellular space] <=> proton [extracellular space] + 2 sodium(1+) [cytoplasm] + L-alanine [cytoplasm] | several | - | SLC38A3 or SLC38A5 | 10823827, 12845534
ALAGLNexR: L-alanine/glutamine reversible exchange | L-alanine [extracellular space] + L-glutamine [cytoplasm] <=> L-alanine [cytoplasm] + L-glutamine [extracellular space] | several | - | SLC3A2 and SLC7A10 | 10734121, 10863037, 14770310
ALAGLYexR: L-alanine/glycine reversible exchange | L-alanine [extracellular space] + glycine [cytoplasm] <=> L-alanine [cytoplasm] + glycine [extracellular space] | several | - | SLC3A2 and SLC7A10 | 10734121, 10863037, 14770310
CYSGLYexR: L-cysteine/glycine reversible exchanger | L-cysteine [cytoplasm] + glycine [extracellular space] <=> L-cysteine [extracellular space] + glycine [cytoplasm] | several | - | (SLC3A2 and SLC7A10) or (SLC3A2 and SLC7A8) | 10734121, 10863037, 14770310
CYSSNAT5tc: transport of L-Cysteine into the cell coupled with co-transport with Sodium and counter transport with proton by SNAT5 transporter. | proton [cytoplasm] + sodium(1+) [extracellular space] + L-cysteine [extracellular space] <=> proton [extracellular space] + sodium(1+) [cytoplasm] + L-cysteine [cytoplasm] | several | - | SLC38A5 | 12845534, 18195088
CITt4_2: citrate transport via sodium symport | 2 sodium(1+) [extracellular space] + citrate(3-) [extracellular space] <=> 2 sodium(1+) [cytoplasm] + citrate(3-) [cytoplasm] | several | - | SLC13A2 | 8946005, 8967342
r1088: Active transport | proton [extracellular space] + citrate(3-) [extracellular space] <=> proton [cytoplasm] + citrate(3-) [cytoplasm] | several | - | - | 10049700, 10574970, 11389679, 11557028, 11564694, 12824232, 12930836, 14574404, 16288981, 911815
CITt4_4: citrate transport via sodium symport | 4 sodium(1+) [extracellular space] + citrate(3-) [extracellular space] <=> 4 sodium(1+) [cytoplasm] + citrate(3-) [cytoplasm] | several | - | SLC13A5 | 12177002, 12445824
GALt4: galactose transport via sodium symport | sodium(1+) [extracellular space] + D-galactose [extracellular space] <=> sodium(1+) [cytoplasm] + D-galactose [cytoplasm] | several | - | SLC5A2 or SLC5A9 or SLC5A10 | 20980548, 21527736, 22212718, 24653705
GALt2_2: D-galactose transport  via proton symport | 2 proton [extracellular space] + D-galactose [extracellular space] <=> 2 proton [cytoplasm] + D-galactose [cytoplasm] | several | - | SLC5A1 | 11024018, 11034615, 12748858, 2490366, 8063771
GLNtN1: Glutamine transport (Na, H coupled) | proton [cytoplasm] + 2 sodium(1+) [extracellular space] + L-glutamine [extracellular space] <=> proton [extracellular space] + 2 sodium(1+) [cytoplasm] + L-glutamine [cytoplasm] | several | - | SLC38A3 or SLC38A5 | 10823827, 12845534
SERGLNexR: L-Serine/Glutamine reversible exchange | L-glutamine [cytoplasm] + L-serine [extracellular space] <=> L-glutamine [extracellular space] + L-serine [cytoplasm] | several | - | SLC3A2 and SLC7A10 | 10734121, 10863037, 14770310
THRGLNexR: L-threonine/glycine reversible exchange | L-glutamine [cytoplasm] + L-threonine [extracellular space] <=> L-glutamine [extracellular space] + L-threonine [cytoplasm] | several | - | SLC3A2 and SLC7A10 | 10734121, 10863037, 14770310
THRGLYexR: L-threonine/glycine reversible exchange | glycine [cytoplasm] + L-threonine [extracellular space] <=> glycine [extracellular space] + L-threonine [cytoplasm] | several | - | SLC3A2 and SLC7A10 | 10734121, 10863037, 14770310
SERGLYexR: L-Serine/Glycine reversible exchange | glycine [cytoplasm] + L-serine [extracellular space] <=> glycine [extracellular space] + L-serine [cytoplasm] | several | - | SLC3A2 and SLC7A10 | 10734121, 10863037, 14770310
GLYt7_311_r: glycine reversible transport via sodium and chloride symport (3:1:1) | 3 sodium(1+) [extracellular space] + glycine [extracellular space] + chloride [extracellular space] <=> 3 sodium(1+) [cytoplasm] + glycine [cytoplasm] + chloride [cytoplasm] | several | - | SLC6A5 | 12719981
KCC2t: K+-Cl- cotransporter (NH4+) | ammonium [extracellular space] + chloride [extracellular space] <=> ammonium [cytoplasm] + chloride [cytoplasm] | several | - | SLC12A4 or SLC12A6 or SLC12A7 | 10187864, 10347194, 10600773, 121106695, 12657561, 8663127
GLYSNAT5tc: transport of Glycine into the cell coupled with co-transport with Sodium and counter transport with proton by SNAT5 transporter. | proton [cytoplasm] + sodium(1+) [extracellular space] + glycine [extracellular space] <=> proton [extracellular space] + sodium(1+) [cytoplasm] + glycine [cytoplasm] | several | - | SLC38A5 | 12845534, 18195088
GLYBt4_2_r: Betaine transport (sodium symport) (2:1) | 2 sodium(1+) [extracellular space] + glycine betaine [extracellular space] <=> 2 sodium(1+) [cytoplasm] + glycine betaine [cytoplasm] | several | - | SLC6A12 | 12719981
HIStN1: Histidine transport (Na, H coupled) | proton [cytoplasm] + 2 sodium(1+) [extracellular space] + L-histidine [extracellular space] <=> proton [extracellular space] + 2 sodium(1+) [cytoplasm] + L-histidine [cytoplasm] | several | - | SLC38A3 | 10823827, 12845534
INSTt4: inositol transport via sodium symport | sodium(1+) [extracellular space] + myo-inositol [extracellular space] <=> sodium(1+) [cytoplasm] + myo-inositol [cytoplasm] | several | - | SLC5A3 | 12748858, 1372904, 15546855, 7537337, 7789985
INSTt2r: inositol transport in via proton symport | proton [extracellular space] + myo-inositol [extracellular space] <=> proton [cytoplasm] + myo-inositol [cytoplasm] | several | - | SLC2A13 | 11500374, 12750891
INSTt4_2: inositol transport via sodium symport | 2 sodium(1+) [extracellular space] + myo-inositol [extracellular space] <=> 2 sodium(1+) [cytoplasm] + myo-inositol [cytoplasm] | several | - | SLC5A11 | 12039040, 12133831
NAt3_1: sodium proton antiporter (H:NA is 1:1) | proton [extracellular space] + sodium(1+) [cytoplasm] <=> proton [cytoplasm] + sodium(1+) [extracellular space] | several | - | SLC9A1 or SLC9A2 or SLC9A3 or SLC9A4 or SLC9A5 | 10444453, 12845533, 2536298, 2581505, 7631746, 7759094, 8199403, 8595899, 9933641
NAt5: sodium/ammonium proton antiporter | sodium(1+) [cytoplasm] + ammonium [extracellular space] <=> ammonium [cytoplasm] + sodium(1+) [extracellular space] | several | - | SLC9A1 or SLC9A2 or SLC9A3 | 10444453, 12845533, 2536298, 2581505, 7631746, 8199403, 8595899
NRPPHRt4_2_r: Norepinephrine reversible transport in via sodium symport (1:2) | 2 sodium(1+) [extracellular space] + noradrenaline [extracellular space] <=> 2 sodium(1+) [cytoplasm] + noradrenaline [cytoplasm] | several | - | SLC6A2 or SLC6A3 | 12719981
PIt7: phosphate transport in/out via three Na+ symporter | 3 sodium(1+) [extracellular space] + hydrogenphosphate [extracellular space] <=> hydrogenphosphate [cytoplasm] + 3 sodium(1+) [cytoplasm] | several | - | SLC17A4 or SLC17A3 or SLC17A2 or SLC17A1 or SLC34A1 or SLC34A2 | 12750889, 12811560, 8815811
SERtN1: Serine transport (Na, H coupled) | proton [cytoplasm] + 2 sodium(1+) [extracellular space] + L-serine [extracellular space] <=> proton [extracellular space] + 2 sodium(1+) [cytoplasm] + L-serine [cytoplasm] | several | - | SLC38A5 | 12845534
SO4t4_2: sulfate transport via sodium symport | 2 sodium(1+) [extracellular space] + sulfate [extracellular space] <=> 2 sodium(1+) [cytoplasm] + sulfate [cytoplasm] | several | - | SLC13A4 | 10535998, 15607730
SUCCt4_2: succinate transport via sodium symport | 2 sodium(1+) [extracellular space] + succinate(2-) [extracellular space] <=> 2 sodium(1+) [cytoplasm] + succinate(2-) [cytoplasm] | several | - | SLC13A2 | 8946005, 8967342
PROt4_2_r: Proline transport (sodium symport) (2:1) | 2 sodium(1+) [extracellular space] + L-proline [extracellular space] <=> 2 sodium(1+) [cytoplasm] + L-proline [cytoplasm] | several | - | SLC6A7 | 12719981
3HCO3_NAt: Bicarbonate transport (Na/HCO3 1:3 cotransport) | 3 hydrogencarbonate [extracellular space] + sodium(1+) [extracellular space] <=> 3 hydrogencarbonate [cytoplasm] + sodium(1+) [cytoplasm] | several | - | SLC4A4 | 11875267
r2311: Resistance-Nodulation-Cell Division (RND) TCDB:2.A.60.1.14 | hydrogencarbonate [cytoplasm] + acetylcholine [extracellular space] + glutathionate(1-) [cytoplasm] <=> hydrogencarbonate [extracellular space] + acetylcholine [cytoplasm] + glutathionate(1-) [extracellular space] | several | - | SLCO1A2 | 14579113
r2313: Resistance-Nodulation-Cell Division (RND) TCDB:2.A.60.1.2 | hydrogencarbonate [cytoplasm] + arachidonate [extracellular space] + glutathionate(1-) [cytoplasm] <=> hydrogencarbonate [extracellular space] + arachidonate [cytoplasm] + glutathionate(1-) [extracellular space] | several | - | SLCO2A1 | 11076394, 11076396, 14579113
r1143: Major Facilitator(MFS) TCDB:2.A.18.6.3 | sodium(1+) [extracellular space] + L-aspartate(1-) [extracellular space] => sodium(1+) [cytoplasm] + L-aspartate(1-) [cytoplasm] | several | - | - | 10823827
r1144: Major Facilitator(MFS) TCDB:2.A.18.6.3 | sodium(1+) [extracellular space] + L-glutamate(1-) [extracellular space] => sodium(1+) [cytoplasm] + L-glutamate(1-) [cytoplasm] | several | - | - | 10823827
OROTGLUt: Orotate-Glutamate Antiport | L-glutamate(1-) [cytoplasm] + orotate [extracellular space] <=> L-glutamate(1-) [extracellular space] + orotate [cytoplasm] | several | - | SLC22A7 | -
r0839: Postulated transport reaction | orotate [extracellular space] <=> orotate [cytoplasm] | several | - | - | 7419607
r2136: Major Facilitator(MFS) TCDB:2.A.1.14.6 | sodium(1+) [extracellular space] + hydrogenphosphate [extracellular space] => hydrogenphosphate [cytoplasm] + sodium(1+) [cytoplasm] | several | - | SLC17A1 | 12811560
GALSGLT1le: transport of D-Galactose from extracellular space to cytosol of mucosal cells in small intestine | water [cytoplasm] + ATP(4-) [cytoplasm] + 2 sodium(1+) [extracellular space] + D-galactose [extracellular space] => ADP(3-) [cytoplasm] + proton [cytoplasm] + hydrogenphosphate [cytoplasm] + 2 sodium(1+) [cytoplasm] + D-galactose [cytoplasm] | several | - | SLC5A1 | 17468205, 7730974, 14642859, 20522896
GLCSGLT1le: transport of D-glucose from extracellular space to cytosol of mucosal cells in small intestine | water [cytoplasm] + ATP(4-) [cytoplasm] + 2 sodium(1+) [extracellular space] + D-glucopyranose [extracellular space] => ADP(3-) [cytoplasm] + proton [cytoplasm] + hydrogenphosphate [cytoplasm] + 2 sodium(1+) [cytoplasm] + D-glucopyranose [cytoplasm] | several | - | SLC5A1 | 17468205, 7730974, 14642859, 20522896
GLCt2_2: D-glucose transport in via proton symport | 2 proton [extracellular space] + D-glucopyranose [extracellular space] <=> 2 proton [cytoplasm] + D-glucopyranose [cytoplasm] | several | - | SLC5A1 | 11024018, 11034615, 12748858, 2490366, 8063771
GLCGLUT2: Transport of glucose into the portal blood | D-glucopyranose [cytoplasm] => D-glucopyranose [extracellular space] | several | - | SLC2A2 | 17786952
CLFORtex: chloride transport via formate countertransport | chloride [extracellular space] + 2 formate [cytoplasm] => chloride [cytoplasm] + 2 formate [extracellular space] | several | - | SLC26A4 | 12759755
CLOXAtex2: chloride transport via oxalate countertransport (2:1) | 2 chloride [extracellular space] + oxalate(2-) [cytoplasm] => 2 chloride [cytoplasm] + oxalate(2-) [extracellular space] | several | - | SLC26A6 | 12759755
CO2t: CO2 transporter via diffusion | carbon dioxide [extracellular space] <=> carbon dioxide [cytoplasm] | several | - | - | -
D_3AIBt: D-3-amino-isobutyrate transport | (R)-3-aminoisobutyric acid [cytoplasm] => (R)-3-aminoisobutyric acid [extracellular space] | several | - | - | -
DAGt: diacylglycerol transport | diglyceride [extracellular space] <=> diglyceride [cytoplasm] | several | 2.7.1.107 | - | -
DHAAt1r: dehydroascorbate transport (uniport) | dehydroascorbide(1-) [extracellular space] <=> dehydroascorbide(1-) [cytoplasm] | several | - | SLC2A1 or SLC2A3 or SLC2A4 | 10421229, 12750891, 15705056, 2656669, 3170580, 8504756, 9230074
FE2t: iron (II) transport | iron(2+) [extracellular space] => iron(2+) [cytoplasm] | several | - | - | 12440707
H2O2t: hydrogen peroxide transport via diffusion | hydrogen peroxide [extracellular space] <=> hydrogen peroxide [cytoplasm] | several | - | - | 2989289
HIStiDF: L-histidine transport via diffusion (extracellular to cytosol) | L-histidine [extracellular space] => L-histidine [cytoplasm] | several | - | SLC38A4 | 11342143, 11414754
LYStiDF: L-lysine transport via diffusion (extracellular to cytosol) | L-lysinium(1+) [extracellular space] => L-lysinium(1+) [cytoplasm] | several | - | SLC7A1 or SLC7A2 or SLC7A3 or SLC38A4 | 11342143, 11414754, 11591158, 11891586, 12049641, 1348489, 14770310, 7534987, 8954799
MAGt: monoacylglycerol 2 transport | monoglyceride [extracellular space] <=> monoglyceride [cytoplasm] | several | 1.2.1.5 | - | 10344773
MEOHt2: Methanol diffusion | methanol [extracellular space] <=> methanol [cytoplasm] | several | - | - | -
MTHGXLt: Methylglyoxal transport (cytosol to extracellular) | methylglyoxal [cytoplasm] => methylglyoxal [extracellular space] | several | - | - | -
NH4t3r: ammonia transport via proton antiport | ammonium [cytoplasm] + proton [extracellular space] <=> proton [cytoplasm] + ammonium [extracellular space] | several | - | RHAG or RHBG | 10444453, 11024028, 12920597, 1417776, 14966114, 15284342, 8595899
O2t: o2 transport (diffusion) | dioxygen [extracellular space] <=> dioxygen [cytoplasm] | several | - | - | -
PEt: phosphatidylethanolamine transport | phosphatidylethanolamine [extracellular space] <=> phosphatidylethanolamine [cytoplasm] | several | - | - | 11591435, 12814641, 15599942, 1679347, 7487879, 8188243
PGLYCt: phosphatidylglycerol transport | phosphatidylglycerol(1-) [extracellular space] <=> phosphatidylglycerol(1-) [cytoplasm] | several | 3.1.3.18 | - | 2164460, 6290284
PSt3: phosphatidylserine transport | phosphatidyl-L-serine(1-) [extracellular space] <=> phosphatidyl-L-serine(1-) [cytoplasm] | several | 2.7.8.8 | - | -
RTOTALt: RTOTAL transport | fatty acid anion [extracellular space] <=> fatty acid anion [cytoplasm] | several | - | - | 14598172
SO4OXAtex2: sulfate transport via oxalate countertransport (2:1) | oxalate(2-) [cytoplasm] + 2 sulfate [extracellular space] => oxalate(2-) [extracellular space] + 2 sulfate [cytoplasm] | several | - | SLC26A6 | 12759755
SPC_HSt: sphingosylphosphorylcholine transport (diffusion) | sphingosylphosphocholine acid [cytoplasm] <=> sphingosylphosphocholine acid [extracellular space] | several | - | - | 12069827
SRTNtu: Serotonin uniport | serotonin(1+) [extracellular space] <=> serotonin(1+) [cytoplasm] | several | - | SLC22A1 or SLC22A2 | 12883891
STRDNCt: fatty acid transport via diffusion | all-cis-octadeca-6,9,12,15-tetraenoic acid [extracellular space] <=> all-cis-octadeca-6,9,12,15-tetraenoic acid [cytoplasm] | several | - | - | 11788354, 12864740
THFt2: tetrahydrofolate transport via anion exchange | water [cytoplasm] + (6S)-5,6,7,8-tetrahydrofolate(2-) [extracellular space] <=> water [extracellular space] + (6S)-5,6,7,8-tetrahydrofolate(2-) [cytoplasm] | several | - | SLC19A1 | 11375437, 14770311
TMNDNCt: fatty acid transport via diffusion | all-cis-5,8,11,14,17-icosapentaenoate [extracellular space] <=> all-cis-5,8,11,14,17-icosapentaenoate [cytoplasm] | several | - | - | 11788354, 12864740
TRPt: L-tryptophan transport | L-tryptophan [extracellular space] <=> L-tryptophan [cytoplasm] | several | - | SLC16A10 or SLC36A4 | 16415531, 21097500, 21501141, 24653705
TTDCAtr: tetradecanoate (transport) | myristate [extracellular space] <=> myristate [cytoplasm] | several | - | SLC27A2 | 10811962, 11161786
UREAt5: urea, water cotransport | water [extracellular space] + Urea [extracellular space] <=> water [cytoplasm] + Urea [cytoplasm] | several | - | SLC5A1 | 11024018, 11034615, 12748858, 2490366, 8063771
XYLTt: Xylitol transport via passive diffusion | xylitol [extracellular space] <=> xylitol [cytoplasm] | several | - | - | 6821187
r0892: Facilitated diffusion | UTP(4-) [cytoplasm] <=> UTP(4-) [extracellular space] | several | - | - | 179827, 9305892
r1421: Free diffusion | formaldehyde [extracellular space] <=> formaldehyde [cytoplasm] | several | 4.2.1.1 | - | 10938543, 11493685, 12713833, 12747791, 14640555, 17259996, 17504134, 17826101, 7011879, 7672338
r1423: Facilitated diffusion | hydrogenphosphate [cytoplasm] => hydrogenphosphate [extracellular space] | several | 4.2.1.1 | - | 10938543, 11493685, 12713833, 12747791, 14640555, 17259996, 17504134, 17826101, 7011879, 7672338
r1493: Utilized transport | glutathionate(1-) [cytoplasm] => glutathionate(1-) [extracellular space] | several | - | - | 15845416
CHOLESTTDe: CHOLESTTDe vesicular transport | cholesterol [cytoplasm] => cholesterol [extracellular space] | several | - | - | -
FE3MTP1: transport of ferrous iron into blood | iron(3+) [cytoplasm] => iron(3+) [extracellular space] | several | - | SLC40A1 | -
FOLt2le: folate transport via anion exchange | folic acid [extracellular space] + hydroxide ion [cytoplasm] <=> folic acid [cytoplasm] + hydroxide ion [extracellular space] | several | - | - | -
5MTHFt2le: 5-methyltetrahydrofolate transport via anion exchange | 5-methyltetrahydrofolate(2-) [extracellular space] + hydroxide ion [cytoplasm] <=> 5-methyltetrahydrofolate(2-) [cytoplasm] + hydroxide ion [extracellular space] | several | - | - | -
MTHFTe: transport of THF into the protal blood | 5-methyltetrahydrofolate(2-) [cytoplasm] => 5-methyltetrahydrofolate(2-) [extracellular space] | several | - | - | -
GLYCTDle: difussion of glycerol accross the brush border membrane | glycerol [extracellular space] <=> glycerol [cytoplasm] | several | - | - | -
PTCRTD: diffusion of putriscine into the endothelial cells | 1,4-butanediammonium [extracellular space] <=> 1,4-butanediammonium [cytoplasm] | several | - | - | 11564949, 9505881
RTOTALFATPc: uptake of Rtotal by enterocytes | ATP(4-) [cytoplasm] + coenzyme A(4-) [cytoplasm] + fatty acid anion [extracellular space] + 4 proton [cytoplasm] => AMP(2-) [cytoplasm] + diphosphate(3-) [cytoplasm] + fatty acyl-CoA [cytoplasm] | several | - | - | 12856180, 10518211, 20086080, 2009
SFCYSe: Exit of sulfocysteine into extra-cellular space | S-sulfo-L-cysteine [cytoplasm] <=> S-sulfo-L-cysteine [extracellular space] | several | - | - | 2621485
AICARte: Transport of 5-amino-1-(5-phospho-D-ribosyl)imidazole-4-carboxamide(2-) | 5-amino-1-(5-phospho-D-ribosyl)imidazole-4-carboxamide(2-) [extracellular space] <=> 5-amino-1-(5-phospho-D-ribosyl)imidazole-4-carboxamide(2-) [cytoplasm] | several | - | - | -
glyc3pte: glycerol 3-phosphate transport | sn-glycerol 3-phosphate(2-) [extracellular space] <=> sn-glycerol 3-phosphate(2-) [cytoplasm] | several | - | - | -
ACt2r: acetate reversible transport via proton symport | proton [extracellular space] + acetate [extracellular space] <=> proton [cytoplasm] + acetate [cytoplasm] | several | - | - | 9651205
r2101: Major Facilitator(MFS) TCDB:2.A.1.13.1 | acetate [cytoplasm] + 2-oxoglutarate(2-) [extracellular space] <=> 2-oxoglutarate(2-) [cytoplasm] + acetate [extracellular space] | several | - | - | 12739169
r2114: Major Facilitator(MFS) TCDB:2.A.1.13.1 | acetate [extracellular space] + all-trans-retinoate [cytoplasm] <=> acetate [cytoplasm] + all-trans-retinoate [extracellular space] | several | - | - | 12739169
RETNt: retinoic acid transport | all-trans-retinoate [cytoplasm] <=> all-trans-retinoate [extracellular space] | several | - | - | 8630327
r2084: Major Facilitator(MFS) TCDB:2.A.1.13.1 | acetoacetate [cytoplasm] + all-trans-retinoate [extracellular space] <=> acetoacetate [extracellular space] + all-trans-retinoate [cytoplasm] | several | - | - | 12739169
r2104: Major Facilitator(MFS) TCDB:2.A.1.13.1 | acetoacetate [cytoplasm] + 2-oxoglutarate(2-) [extracellular space] <=> 2-oxoglutarate(2-) [cytoplasm] + acetoacetate [extracellular space] | several | - | - | 12739169
r2093: Major Facilitator(MFS) TCDB:2.A.1.13.1 | 2-oxoglutarate(2-) [cytoplasm] + pyruvate [extracellular space] <=> pyruvate [cytoplasm] + 2-oxoglutarate(2-) [extracellular space] | several | - | - | 12739169
r2108: Major Facilitator(MFS) TCDB:2.A.1.13.1 | 2-oxoglutarate(2-) [extracellular space] + (R)-3-hydroxybutyrate [cytoplasm] <=> 2-oxoglutarate(2-) [cytoplasm] + (R)-3-hydroxybutyrate [extracellular space] | several | - | - | 12739169
BHBt: (R)-3-Hydroxybutanoate transport via H+ symport | proton [extracellular space] + (R)-3-hydroxybutyrate [extracellular space] <=> proton [cytoplasm] + (R)-3-hydroxybutyrate [cytoplasm] | several | - | - | 1408469, 16380372
r2132: Major Facilitator(MFS) TCDB:2.A.1.13.1 | (R)-3-hydroxybutyrate [cytoplasm] + all-trans-retinoate [extracellular space] <=> (R)-3-hydroxybutyrate [extracellular space] + all-trans-retinoate [cytoplasm] | several | - | - | 12739169
r2099: Major Facilitator(MFS) TCDB:2.A.1.13.1 | pyruvate [extracellular space] + all-trans-retinoate [cytoplasm] <=> pyruvate [cytoplasm] + all-trans-retinoate [extracellular space] | several | - | - | 12739169

Genes: SLC18A1, SLC18A2, SLC6A1, SLC6A11, SLC6A12, SLC6A13, SLC3A2, SLC7A10, SLC38A3, SLC38A5, SLC7A1, SLC7A2, SLC7A3, SLC38A4, SLC5A7, SLC22A2, SLC22A5, SLC13A2, SLC26A4, SLC26A6, SLC7A8, SLC2A1, SLC2A3, SLC2A4, SLC5A1, SLC5A2, SLC5A9, SLC5A10, SLC2A13, SLC5A3, SLC12A4, SLC12A6, SLC12A7, SLC9A1, SLC9A2, SLC9A3, SLC9A4, SLC9A5, RHAG, RHBG, SLC6A2, SLC6A3, SLC17A4, SLC17A3, SLC17A2, SLC17A1, SLC34A1, SLC34A2, SLC13A4, SLC22A1, SLC19A1, SLC16A10, SLC36A4, SLC27A2, SLCO1A2, SLCO2A1, SLC13A5, SLC6A5, SLC5A11, SLC6A7, SLC4A4, SLC40A1, SLC2A2, SLC22A7